A KEGG organism pathway
Organism: Nitrosospira multiformis (Prokaryotes > Bacteria > Betaproteobacteria > Nitrosospira)
Projected from a reference pathway through KEGG orthologs, so not all of it need apply to this organism.

## Reaction sequence 1
Step 1: Pyruvate => (S)-2-Acetolactate. (S)-2-Acetolactate + CO2 <=> 2 Pyruvate (R00226, EC 2.2.1.6). Catalysed by acetolactate synthase I/II/III large subunit: Nmul_A0474; acetolactate synthase I/III small subunit: Nmul_A0473.
Step 2: (S)-2-Acetolactate <=> 3-Hydroxy-3-methyl-2-oxobutanoic acid (R05071, EC 1.1.1.86). Catalysed by ketol-acid reductoisomerase: Nmul_A0472.
Step 3: 3-Hydroxy-3-methyl-2-oxobutanoic acid => (R)-2,3-Dihydroxy-3-methylbutanoate. (R)-2,3-Dihydroxy-3-methylbutanoate + NADP+ <=> 3-Hydroxy-3-methyl-2-oxobutanoic acid + NADPH + H+ (R04440, EC 1.1.1.86). Catalysed by ketol-acid reductoisomerase: Nmul_A0472.
* Alternative to steps 2-3: (S)-2-Acetolactate => (R)-2,3-Dihydroxy-3-methylbutanoate. (R)-2,3-Dihydroxy-3-methylbutanoate + NADP+ <=> (S)-2-Acetolactate + NADPH + H+ (R04439, EC 1.1.1.86). Catalysed by ketol-acid reductoisomerase: Nmul_A0472.
Step 4: (R)-2,3-Dihydroxy-3-methylbutanoate => 3-Methyl-2-oxobutanoic acid. (R)-2,3-Dihydroxy-3-methylbutanoate <=> 3-Methyl-2-oxobutanoic acid + H2O (R04441, EC 4.2.1.9). Catalysed by dihydroxy-acid dehydratase: Nmul_A0346.
Step 5: 3-Methyl-2-oxobutanoic acid <=> L-Valine. L-Valine + 2-Oxoglutarate <=> 3-Methyl-2-oxobutanoic acid + L-Glutamate (R01214, EC 2.6.1.42). Catalysed by branched-chain amino acid aminotransferase: Nmul_A1060.
Step 6: New starting compound: 2-Oxobutanoate => (S)-2-Aceto-2-hydroxybutanoate. Pyruvate + 2-Oxobutanoate <=> (S)-2-Aceto-2-hydroxybutanoate + CO2 (R08648, EC 2.2.1.6). Catalysed by acetolactate synthase I/II/III large subunit: Nmul_A0474; acetolactate synthase I/III small subunit: Nmul_A0473.
Step 7: (S)-2-Aceto-2-hydroxybutanoate <=> (R)-3-Hydroxy-3-methyl-2-oxopentanoate (R05069, EC 1.1.1.86). Catalysed by ketol-acid reductoisomerase: Nmul_A0472.
Step 8: (R)-3-Hydroxy-3-methyl-2-oxopentanoate => (R)-2,3-Dihydroxy-3-methylpentanoate. (R)-2,3-Dihydroxy-3-methylpentanoate + NADP+ <=> (R)-3-Hydroxy-3-methyl-2-oxopentanoate + NADPH + H+ (R05068, EC 1.1.1.86). Catalysed by ketol-acid reductoisomerase: Nmul_A0472.
Step 9: (R)-2,3-Dihydroxy-3-methylpentanoate => (S)-3-Methyl-2-oxopentanoic acid. (R)-2,3-Dihydroxy-3-methylpentanoate <=> (S)-3-Methyl-2-oxopentanoic acid + H2O (R05070, EC 4.2.1.9). Catalysed by dihydroxy-acid dehydratase: Nmul_A0346.
Step 10: (S)-3-Methyl-2-oxopentanoic acid <=> L-Isoleucine. L-Isoleucine + 2-Oxoglutarate <=> (S)-3-Methyl-2-oxopentanoic acid + L-Glutamate (R02199, EC 2.6.1.42). Catalysed by branched-chain amino acid aminotransferase: Nmul_A1060.

## Reaction sequence 2
Step 1: L-Aspartate => 4-Phospho-L-aspartate. ATP + L-Aspartate <=> ADP + 4-Phospho-L-aspartate (R00480, EC 2.7.2.4). Catalysed by aspartate kinase: Nmul_A1941.
Step 2: 4-Phospho-L-aspartate => L-Aspartate 4-semialdehyde. L-Aspartate 4-semialdehyde + Orthophosphate + NADP+ <=> 4-Phospho-L-aspartate + NADPH + H+ (R02291, EC 1.2.1.11). Catalysed by aspartate-semialdehyde dehydrogenase: Nmul_A1917.
Step 3: L-Aspartate 4-semialdehyde => (2S,4S)-4-Hydroxy-2,3,4,5-tetrahydrodipicolinate. L-Aspartate 4-semialdehyde + Pyruvate <=> (2S,4S)-4-Hydroxy-2,3,4,5-tetrahydrodipicolinate + H2O (R10147, EC 4.3.3.7). Catalysed by 4-hydroxy-tetrahydrodipicolinate synthase: Nmul_A1540.
Step 4: (2S,4S)-4-Hydroxy-2,3,4,5-tetrahydrodipicolinate => 2,3,4,5-Tetrahydrodipicolinate. 2,3,4,5-Tetrahydrodipicolinate + NAD+ + H2O <=> (2S,4S)-4-Hydroxy-2,3,4,5-tetrahydrodipicolinate + NADH + H+ (R04198, EC 1.17.1.8). Catalysed by 4-hydroxy-tetrahydrodipicolinate reductase: Nmul_A0477. Alternatively: 2,3,4,5-Tetrahydrodipicolinate + NADP+ + H2O <=> (2S,4S)-4-Hydroxy-2,3,4,5-tetrahydrodipicolinate + NADPH + H+ (R04199, EC 1.17.1.8). Catalysed by 4-hydroxy-tetrahydrodipicolinate reductase: Nmul_A0477.
Step 5: 2,3,4,5-Tetrahydrodipicolinate => N-Succinyl-2-L-amino-6-oxoheptanedioate. Succinyl-CoA + 2,3,4,5-Tetrahydrodipicolinate + H2O <=> CoA + N-Succinyl-2-L-amino-6-oxoheptanedioate (R04365, EC 2.3.1.117). Catalysed by 2,3,4,5-tetrahydropyridine-2,6-dicarboxylate N-succinyltransferase: Nmul_A1851.
Step 6: N-Succinyl-2-L-amino-6-oxoheptanedioate => N-Succinyl-LL-2,6-diaminoheptanedioate. N-Succinyl-LL-2,6-diaminoheptanedioate + 2-Oxoglutarate <=> N-Succinyl-2-L-amino-6-oxoheptanedioate + L-Glutamate (R04475, EC 2.6.1.17). Catalysed by acetylornithine/N-succinyldiaminopimelate aminotransferase: Nmul_A1041; N-succinyldiaminopimelate aminotransferase: Nmul_A1850.
Step 7: N-Succinyl-LL-2,6-diaminoheptanedioate => LL-2,6-Diaminoheptanedioate. N-Succinyl-LL-2,6-diaminoheptanedioate + H2O <=> Succinate + LL-2,6-Diaminoheptanedioate (R02734, EC 3.5.1.18). Catalysed by succinyl-diaminopimelate desuccinylase: Nmul_A1852.
Step 8: LL-2,6-Diaminoheptanedioate <=> meso-2,6-Diaminoheptanedioate (R02735, EC 5.1.1.7). Catalysed by diaminopimelate epimerase: Nmul_A2542.
Step 9: meso-2,6-Diaminoheptanedioate => L-Lysine. meso-2,6-Diaminoheptanedioate <=> L-Lysine + CO2 (R00451, EC 4.1.1.20). Catalysed by diaminopimelate decarboxylase: Nmul_A0541, Nmul_A2669.

## Reaction sequence 3
Step 1: 5-Phospho-alpha-D-ribose 1-diphosphate => 1-(5-Phospho-D-ribosyl)-ATP. 1-(5-Phospho-D-ribosyl)-ATP + Diphosphate <=> ATP + 5-Phospho-alpha-D-ribose 1-diphosphate (R01071, EC 2.4.2.17). Catalysed by ATP phosphoribosyltransferase: Nmul_A0820; ATP phosphoribosyltransferase regulatory subunit: Nmul_A0442.
Step 2: 1-(5-Phospho-D-ribosyl)-ATP => Phosphoribosyl-AMP. 1-(5-Phospho-D-ribosyl)-ATP + H2O <=> Phosphoribosyl-AMP + Diphosphate (R04035, EC 3.6.1.31). Catalysed by phosphoribosyl-ATP pyrophosphohydrolase: Nmul_A0812.
Step 3: Phosphoribosyl-AMP => 5-(5-Phospho-D-ribosylaminoformimino)-1-(5-phosphoribosyl)-imidazole-4-carboxamide. Phosphoribosyl-AMP + H2O <=> 5-(5-Phospho-D-ribosylaminoformimino)-1-(5-phosphoribosyl)-imidazole-4-carboxamide (R04037, EC 3.5.4.19). Catalysed by phosphoribosyl-AMP cyclohydrolase: Nmul_A0813.
Step 4: 5-(5-Phospho-D-ribosylaminoformimino)-1-(5-phosphoribosyl)-imidazole-4-carboxamide <=> N-(5'-Phospho-D-1'-ribulosylformimino)-5-amino-1-(5''-phospho-D-ribosyl)-4-imidazolecarboxamide (R04640, EC 5.3.1.16). Catalysed by phosphoribosylformimino-5-aminoimidazole carboxamide ribotide isomerase: Nmul_A0815.
Step 5: N-(5'-Phospho-D-1'-ribulosylformimino)-5-amino-1-(5''-phospho-D-ribosyl)-4-imidazolecarboxamide => D-erythro-1-(Imidazol-4-yl)glycerol 3-phosphate. N-(5'-Phospho-D-1'-ribulosylformimino)-5-amino-1-(5''-phospho-D-ribosyl)-4-imidazolecarboxamide + L-Glutamine <=> D-erythro-1-(Imidazol-4-yl)glycerol 3-phosphate + 1-(5'-Phosphoribosyl)-5-amino-4-imidazolecarboxamide + L-Glutamate (R04558, EC 4.3.2.10). Catalysed by imidazole glycerol-phosphate synthase subunit HisF: Nmul_A0814; imidazole glycerol-phosphate synthase subunit HisH: Nmul_A0816.
Step 6: D-erythro-1-(Imidazol-4-yl)glycerol 3-phosphate => 3-(Imidazol-4-yl)-2-oxopropyl phosphate. D-erythro-1-(Imidazol-4-yl)glycerol 3-phosphate <=> 3-(Imidazol-4-yl)-2-oxopropyl phosphate + H2O (R03457, EC 4.2.1.19). Catalysed by imidazoleglycerol-phosphate dehydratase: Nmul_A0817.
Step 7: 3-(Imidazol-4-yl)-2-oxopropyl phosphate => L-Histidinol phosphate. L-Histidinol phosphate + 2-Oxoglutarate <=> 3-(Imidazol-4-yl)-2-oxopropyl phosphate + L-Glutamate (R03243, EC 2.6.1.9). Catalysed by histidinol-phosphate aminotransferase: Nmul_A0818, Nmul_A2193.
Step 8: L-Histidinol phosphate => L-Histidinol. L-Histidinol phosphate + H2O <=> L-Histidinol + Orthophosphate (R03013, EC 3.1.3.15). Catalysed by histidinol-phosphatase: Nmul_A2147; histidinol-phosphatase: Nmul_A2615.
Step 9: L-Histidinol => L-Histidinal. L-Histidinol + NAD+ <=> L-Histidinal + NADH + H+ (R03012, EC 1.1.1.23). Catalysed by histidinol dehydrogenase: Nmul_A0819.
Step 10: L-Histidinal => L-Histidine. L-Histidinal + H2O + NAD+ <=> L-Histidine + NADH + H+ (R01163, EC 1.1.1.23). Catalysed by histidinol dehydrogenase: Nmul_A0819.

## Reaction sequence 4
Step 1: Phosphoenolpyruvate + D-Erythrose 4-phosphate => 2-Dehydro-3-deoxy-D-arabino-heptonate 7-phosphate. Phosphoenolpyruvate + D-Erythrose 4-phosphate + H2O <=> 2-Dehydro-3-deoxy-D-arabino-heptonate 7-phosphate + Orthophosphate (R01826, EC 2.5.1.54). Catalysed by 3-deoxy-7-phosphoheptulonate synthase: Nmul_A0091, Nmul_A2194.
Step 2: 2-Dehydro-3-deoxy-D-arabino-heptonate 7-phosphate => 3-Dehydroquinate. 2-Dehydro-3-deoxy-D-arabino-heptonate 7-phosphate <=> 3-Dehydroquinate + Orthophosphate (R03083, EC 4.2.3.4). Catalysed by 3-dehydroquinate synthase: Nmul_A0703.
Step 3: 3-Dehydroquinate => 3-Dehydroshikimate. 3-Dehydroquinate <=> 3-Dehydroshikimate + H2O (R03084, EC 4.2.1.10). Catalysed by 3-dehydroquinate dehydratase II: Nmul_A2754.
Step 4: 3-Dehydroshikimate => Shikimate. Shikimate + NADP+ <=> 3-Dehydroshikimate + NADPH + H+ (R02413, EC 1.1.1.25). Catalysed by shikimate dehydrogenase: Nmul_A0538.
Step 5: Shikimate => Shikimate 3-phosphate. ATP + Shikimate <=> ADP + Shikimate 3-phosphate (R02412, EC 2.7.1.71). Catalysed by shikimate kinase: Nmul_A0652.
Step 6: Shikimate 3-phosphate => 5-O-(1-Carboxyvinyl)-3-phosphoshikimate. Phosphoenolpyruvate + Shikimate 3-phosphate <=> Orthophosphate + 5-O-(1-Carboxyvinyl)-3-phosphoshikimate (R03460, EC 2.5.1.19). Catalysed by 3-phosphoshikimate 1-carboxyvinyltransferase: Nmul_A2071.
Step 7: 5-O-(1-Carboxyvinyl)-3-phosphoshikimate => Chorismate. 5-O-(1-Carboxyvinyl)-3-phosphoshikimate <=> Chorismate + Orthophosphate (R01714, EC 4.2.3.5). Catalysed by chorismate synthase: Nmul_A1958.

## Reaction sequence 5
Step 1: Chorismate => Anthranilate. Chorismate + Ammonia <=> Anthranilate + Pyruvate + H2O (R00985, EC 4.1.3.27). Catalysed by anthranilate synthase component I: Nmul_A2369; anthranilate synthase component II: Nmul_A2564. Alternatively: Chorismate + L-Glutamine <=> Anthranilate + Pyruvate + L-Glutamate (R00986, EC 4.1.3.27). Catalysed by anthranilate synthase component I: Nmul_A2369; anthranilate synthase component II: Nmul_A2564.
Step 2: Anthranilate => N-(5-Phospho-D-ribosyl)anthranilate. N-(5-Phospho-D-ribosyl)anthranilate + Diphosphate <=> Anthranilate + 5-Phospho-alpha-D-ribose 1-diphosphate (R01073, EC 2.4.2.18). Catalysed by anthranilate phosphoribosyltransferase: Nmul_A2563.
Step 3: N-(5-Phospho-D-ribosyl)anthranilate <=> 1-(2-Carboxyphenylamino)-1-deoxy-D-ribulose 5-phosphate (R03509, EC 5.3.1.24). Catalysed by phosphoribosylanthranilate isomerase: Nmul_A1913.
Step 4: 1-(2-Carboxyphenylamino)-1-deoxy-D-ribulose 5-phosphate => Indoleglycerol phosphate. 1-(2-Carboxyphenylamino)-1-deoxy-D-ribulose 5-phosphate <=> Indoleglycerol phosphate + CO2 + H2O (R03508, EC 4.1.1.48). Catalysed by indole-3-glycerol phosphate synthase: Nmul_A2562.
Step 5: Indoleglycerol phosphate => L-Tryptophan. L-Serine + Indoleglycerol phosphate <=> L-Tryptophan + D-Glyceraldehyde 3-phosphate + H2O (R02722, EC 4.2.1.20). Catalysed by tryptophan synthase alpha chain: Nmul_A1911; tryptophan synthase beta chain: Nmul_A1912.

## Reaction sequence 6
Step 1: Glycerone phosphate <=> D-Glyceraldehyde 3-phosphate. D-Glyceraldehyde 3-phosphate <=> Glycerone phosphate (R01015, EC 5.3.1.1). Catalysed by triosephosphate isomerase (TIM): Nmul_A1089.
Step 2: D-Glyceraldehyde 3-phosphate <=> 3-Phospho-D-glyceroyl phosphate. D-Glyceraldehyde 3-phosphate + Orthophosphate + NAD+ <=> 3-Phospho-D-glyceroyl phosphate + NADH + H+ (R01061, EC 1.2.1.12). Catalysed by glyceraldehyde 3-phosphate dehydrogenase (phosphorylating): Nmul_A0387.
Step 3: 3-Phospho-D-glyceroyl phosphate <=> 3-Phospho-D-glycerate. ATP + 3-Phospho-D-glycerate <=> ADP + 3-Phospho-D-glyceroyl phosphate (R01512, EC 2.7.2.3). Catalysed by phosphoglycerate kinase: Nmul_A0386.
Step 4: 3-Phospho-D-glycerate <=> 2-Phospho-D-glycerate. 2-Phospho-D-glycerate <=> 3-Phospho-D-glycerate (R01518, EC 5.4.2.11). Catalysed by 2,3-bisphosphoglycerate-dependent phosphoglycerate mutase: Nmul_A0422, Nmul_A1121.
Step 5: 2-Phospho-D-glycerate <=> Phosphoenolpyruvate. 2-Phospho-D-glycerate <=> Phosphoenolpyruvate + H2O (R00658, EC 4.2.1.11). Catalysed by enolase 1/2/3: Nmul_A1228.
Step 6: Phosphoenolpyruvate => Pyruvate. ATP + Pyruvate <=> ADP + Phosphoenolpyruvate (R00200, EC 2.7.1.40). Catalysed by pyruvate kinase: Nmul_A0385, Nmul_A1507.

## Reaction sequence 7
Step 1: L-Aspartate => 4-Phospho-L-aspartate. Reaction R00480 (Nmul_A1941), as in step 1 of reaction sequence 2.
Step 2: 4-Phospho-L-aspartate => L-Aspartate 4-semialdehyde. Reaction R02291 (Nmul_A1917), as in step 2 of reaction sequence 2.
Step 3: L-Aspartate 4-semialdehyde => L-Homoserine. L-Homoserine + NAD+ <=> L-Aspartate 4-semialdehyde + NADH + H+ (R01773, EC 1.1.1.3). Catalysed by homoserine dehydrogenase: Nmul_A1551. Alternatively: L-Homoserine + NADP+ <=> L-Aspartate 4-semialdehyde + NADPH + H+ (R01775, EC 1.1.1.3). Catalysed by homoserine dehydrogenase: Nmul_A1551.
Step 4: L-Homoserine => O-Phospho-L-homoserine. ATP + L-Homoserine <=> ADP + O-Phospho-L-homoserine (R01771, EC 2.7.1.39). Catalysed by homoserine kinase type II: Nmul_A0565.
Step 5: O-Phospho-L-homoserine => L-Threonine. O-Phospho-L-homoserine + H2O <=> L-Threonine + Orthophosphate (R01466, EC 4.2.3.1). Catalysed by threonine synthase: Nmul_A1550.

## Reaction sequence 8
Step 1: L-Glutamate => N-Acetyl-L-glutamate. Acetyl-CoA + L-Glutamate <=> CoA + N-Acetyl-L-glutamate (R00259, EC 2.3.1.1). Catalysed by glutamate N-acetyltransferase / amino-acid N-acetyltransferase: Nmul_A1010; amino-acid N-acetyltransferase: Nmul_A0380.
Step 2: N-Acetyl-L-glutamate => N-Acetyl-L-glutamate 5-phosphate. ATP + N-Acetyl-L-glutamate <=> ADP + N-Acetyl-L-glutamate 5-phosphate (R02649, EC 2.7.2.8). Catalysed by acetylglutamate kinase: Nmul_A1116.
Step 3: N-Acetyl-L-glutamate 5-phosphate => N-Acetyl-L-glutamate 5-semialdehyde. N-Acetyl-L-glutamate 5-semialdehyde + Orthophosphate + NADP+ <=> N-Acetyl-L-glutamate 5-phosphate + NADPH + H+ (R03443, EC 1.2.1.38). Catalysed by N-acetyl-gamma-glutamyl-phosphate reductase: Nmul_A0559.
Step 4: N-Acetyl-L-glutamate 5-semialdehyde => N-Acetylornithine. N-Acetylornithine + 2-Oxoglutarate <=> N-Acetyl-L-glutamate 5-semialdehyde + L-Glutamate (R02283, EC 2.6.1.11). Catalysed by acetylornithine/N-succinyldiaminopimelate aminotransferase: Nmul_A1041.
Step 5: N-Acetylornithine => L-Ornithine. N-Acetylornithine + L-Glutamate <=> L-Ornithine + N-Acetyl-L-glutamate (R02282, EC 2.3.1.35). Catalysed by glutamate N-acetyltransferase / amino-acid N-acetyltransferase: Nmul_A1010.

## Reaction sequence 9
Step 1: D-Fructose 6-phosphate + D-Glyceraldehyde 3-phosphate <=> D-Erythrose 4-phosphate + D-Xylulose 5-phosphate (R01067, EC 2.2.1.1). Catalysed by transketolase: Nmul_A0388, Nmul_A0468.
Step 2: D-Erythrose 4-phosphate + D-Fructose 6-phosphate <=> Sedoheptulose 7-phosphate + D-Glyceraldehyde 3-phosphate. Sedoheptulose 7-phosphate + D-Glyceraldehyde 3-phosphate <=> D-Erythrose 4-phosphate + D-Fructose 6-phosphate (R08575, EC 2.2.1.2). Catalysed by transaldolase: Nmul_A1622.
Step 3: Sedoheptulose 7-phosphate + D-Glyceraldehyde 3-phosphate <=> D-Ribose 5-phosphate + D-Xylulose 5-phosphate (R01641, EC 2.2.1.1). Catalysed by transketolase: Nmul_A0388, Nmul_A0468.
Step 4: D-Xylulose 5-phosphate <=> D-Ribulose 5-phosphate. D-Ribulose 5-phosphate <=> D-Xylulose 5-phosphate (R01529, EC 5.1.3.1). Catalysed by ribulose-phosphate 3-epimerase: Nmul_A2371.
Step 5: D-Ribulose 5-phosphate <=> D-Ribose 5-phosphate. D-Ribose 5-phosphate <=> D-Ribulose 5-phosphate (R01056, EC 5.3.1.6). Catalysed by ribose 5-phosphate isomerase A: Nmul_A0436.

## Reaction sequence 10
Step 1: 3-Phospho-D-glycerate <=> 3-Phosphonooxypyruvate. 3-Phospho-D-glycerate + NAD+ <=> 3-Phosphonooxypyruvate + NADH + H+ (R01513, EC 1.1.1.95). Catalysed by D-3-phosphoglycerate dehydrogenase / 2-oxoglutarate reductase: Nmul_A0428, Nmul_A2191.
Step 2: 3-Phosphonooxypyruvate <=> O-Phospho-L-serine. O-Phospho-L-serine + 2-Oxoglutarate <=> 3-Phosphonooxypyruvate + L-Glutamate (R04173, EC 2.6.1.52). Catalysed by phosphoserine aminotransferase: Nmul_A2190.
Step 3: O-Phospho-L-serine => L-Serine. O-Phospho-L-serine + H2O <=> L-Serine + Orthophosphate (R00582, EC 3.1.3.3). Catalysed by phosphoserine phosphatase: Nmul_A0636.

## Reaction sequence 11
Step 1: Oxaloacetate + Acetyl-CoA => Citrate. Citrate + CoA <=> Acetyl-CoA + H2O + Oxaloacetate (R00351, EC 2.3.3.1, 2.3.3.5). Catalysed by citrate synthase: Nmul_A0858; 2-methylcitrate synthase: Nmul_A0866.
Step 2: Citrate => Isocitrate. Citrate <=> cis-Aconitate + H2O (R01325, EC 4.2.1.3). Catalysed by aconitate hydratase A / 2-methylisocitrate dehydratase: Nmul_A0875. Then: Isocitrate <=> cis-Aconitate + H2O (R01900, EC 4.2.1.3). Catalysed by aconitate hydratase A / 2-methylisocitrate dehydratase: Nmul_A0875. Alternatively: Citrate <=> Isocitrate (R01324, EC 4.2.1.3). Catalysed by aconitate hydratase A / 2-methylisocitrate dehydratase: Nmul_A0875.
Step 3: Isocitrate => 2-Oxoglutarate. Isocitrate + NADP+ <=> Oxalosuccinate + NADPH + H+ (R01899, EC 1.1.1.42). Catalysed by isocitrate dehydrogenase: Nmul_A2245. Then: Oxalosuccinate <=> 2-Oxoglutarate + CO2 (R00268, EC 1.1.1.42). Catalysed by isocitrate dehydrogenase: Nmul_A2245. Alternatively: Isocitrate + NADP+ <=> 2-Oxoglutarate + CO2 + NADPH + H+ (R00267, EC 1.1.1.42). Catalysed by isocitrate dehydrogenase: Nmul_A2245.

## Reaction sequence 12
Step 1: L-Glutamate => L-Glutamyl 5-phosphate. ATP + L-Glutamate <=> ADP + L-Glutamyl 5-phosphate (R00239, EC 2.7.2.11). Catalysed by glutamate 5-kinase: Nmul_A1843.
Step 2: L-Glutamyl 5-phosphate => L-Glutamate 5-semialdehyde. L-Glutamate 5-semialdehyde + Orthophosphate + NADP+ <=> L-Glutamyl 5-phosphate + NADPH + H+ (R03313, EC 1.2.1.41). Catalysed by glutamate-5-semialdehyde dehydrogenase: Nmul_A0514.
Step 3: L-Glutamate 5-semialdehyde => (S)-1-Pyrroline-5-carboxylate. L-Glutamate 5-semialdehyde <=> (S)-1-Pyrroline-5-carboxylate + H2O (R03314). Non-enzymatic.
Step 4: (S)-1-Pyrroline-5-carboxylate => L-Proline. L-Proline + NADP+ <=> (S)-1-Pyrroline-5-carboxylate + NADPH + H+ (R01251, EC 1.5.1.2). Catalysed by pyrroline-5-carboxylate reductase: Nmul_A0581.

## Reaction sequence 13
Step 1: Carbamoyl phosphate + L-Ornithine => L-Citrulline. Carbamoyl phosphate + L-Ornithine <=> Orthophosphate + L-Citrulline (R01398, EC 2.1.3.3). Catalysed by ornithine carbamoyltransferase: Nmul_A1042.
Step 2: L-Citrulline + L-Aspartate => N-(L-Arginino)succinate. ATP + L-Citrulline + L-Aspartate <=> AMP + Diphosphate + N-(L-Arginino)succinate (R01954, EC 6.3.4.5). Catalysed by argininosuccinate synthase: Nmul_A1043.
Step 3: N-(L-Arginino)succinate => L-Arginine + Fumarate. N-(L-Arginino)succinate <=> Fumarate + L-Arginine (R01086, EC 4.3.2.1). Catalysed by argininosuccinate lyase: Nmul_A2328.

## Reaction sequence 14
Step 1: L-Serine => O-Acetyl-L-serine. L-Serine + Acetyl-CoA <=> O-Acetyl-L-serine + CoA (R00586, EC 2.3.1.30). Catalysed by serine O-acetyltransferase: Nmul_A2073.
Step 2: O-Acetyl-L-serine + Hydrogen sulfide => L-Cysteine. O-Acetyl-L-serine + Hydrogen sulfide <=> L-Cysteine + Acetate (R00897, EC 2.5.1.47). Catalysed by cysteine synthase: Nmul_A2072.

## Reaction sequence 15 (genes listed for only part of it)
Step 1: L-Aspartate => 4-Phospho-L-aspartate. Reaction R00480 (Nmul_A1941), as in step 1 of reaction sequence 2.
Step 2: 4-Phospho-L-aspartate => L-Aspartate 4-semialdehyde. Reaction R02291 (Nmul_A1917), as in step 2 of reaction sequence 2.
Step 3: L-Aspartate 4-semialdehyde => L-Homoserine. Reaction R01773 (Nmul_A1551), as in step 3 of reaction sequence 7. Alternatively: Reaction R01775 (Nmul_A1551), as in step 3 of reaction sequence 7.
Step 4: L-Homoserine => O-Succinyl-L-homoserine. Succinyl-CoA + L-Homoserine <=> CoA + O-Succinyl-L-homoserine (R01777, EC 2.3.1.46). Catalysed by homoserine O-acetyltransferase/O-succinyltransferase: Nmul_A0221.
Step 5: O-Succinyl-L-homoserine => L-Cystathionine. Reaction R03260. No gene is listed for this step.
Step 6: From the product of step 3: L-Homoserine => O-Phospho-L-homoserine. Reaction R01771 (Nmul_A0565), as in step 4 of reaction sequence 7.
Step 7: O-Phospho-L-homoserine => L-Cystathionine. Reaction R13363. No gene is listed for this step.
Step 8: L-Cystathionine => L-Homocysteine. L-Cystathionine + H2O <=> L-Homocysteine + Ammonia + Pyruvate (R01286, EC 4.4.1.13). Catalysed by cysteine-S-conjugate beta-lyase: Nmul_A2256.
Step 9: L-Homocysteine => L-Methionine. 5-Methyltetrahydrofolate + L-Homocysteine <=> Tetrahydrofolate + L-Methionine (R00946, EC 2.1.1.13). Catalysed by 5-methyltetrahydrofolate--homocysteine methyltransferase: Nmul_A0045. Alternatively: 5-Methyltetrahydropteroyltri-L-glutamate + L-Homocysteine <=> Tetrahydropteroyltri-L-glutamate + L-Methionine (R04405, EC 2.1.1.14). Catalysed by 5-methyltetrahydropteroyltriglutamate--homocysteine methyltransferase: Nmul_A2634.

## Reaction sequence 16
Step 1: Chorismate <=> Prephenate (R01715, EC 5.4.99.5). Catalysed by chorismate mutase / prephenate dehydratase: Nmul_A2192.
Step 2: Prephenate => 3-(4-Hydroxyphenyl)pyruvate. Prephenate + NAD+ <=> 3-(4-Hydroxyphenyl)pyruvate + CO2 + NADH + H+ (R01728, EC 1.3.1.12). Catalysed by prephenate dehydrogenase: Nmul_A2195.
Step 3: 3-(4-Hydroxyphenyl)pyruvate => L-Tyrosine. L-Tyrosine + 2-Oxoglutarate <=> 3-(4-Hydroxyphenyl)pyruvate + L-Glutamate (R00734, EC 2.6.1.1, 2.6.1.9). Catalysed by aspartate aminotransferase: Nmul_A1360; histidinol-phosphate aminotransferase: Nmul_A0818, Nmul_A2193.

## Reaction sequence 17 (genes listed for only part of it)
Step 1: Pyruvate => (R)-2-Methylmalate. Reaction R07399. No gene is listed for this step.
Step 2: (R)-2-Methylmalate => 2-Methylmaleate. (R)-2-Methylmalate <=> 2-Methylmaleate + H2O (R03896, EC 4.2.1.35). Catalysed by 3-isopropylmalate/(R)-2-methylmalate dehydratase large subunit: Nmul_A1921; 3-isopropylmalate/(R)-2-methylmalate dehydratase small subunit: Nmul_A1919.
Step 3: 2-Methylmaleate => D-erythro-3-Methylmalate. 2-Methylmaleate + H2O <=> D-erythro-3-Methylmalate (R03898, EC 4.2.1.35). Catalysed by 3-isopropylmalate/(R)-2-methylmalate dehydratase large subunit: Nmul_A1921; 3-isopropylmalate/(R)-2-methylmalate dehydratase small subunit: Nmul_A1919.
Step 4: D-erythro-3-Methylmalate => 2-Oxobutanoate. 2-Oxobutanoate + CO2 + NADH + H+ <=> D-erythro-3-Methylmalate + NAD+ (R00994, EC 1.1.1.85). Catalysed by 3-isopropylmalate dehydrogenase: Nmul_A1918.

## Reaction sequence 18 (genes listed for only part of it)
Step 1: D-Ribulose 5-phosphate + Formaldehyde <=> D-arabino-Hex-3-ulose 6-phosphate. Reaction R05338. No gene is listed for this step.
Step 2: D-arabino-Hex-3-ulose 6-phosphate <=> D-Fructose 6-phosphate. Reaction R05339. No gene is listed for this step.
Step 3: D-Fructose 6-phosphate <=> D-Fructose 1,6-bisphosphate. ATP + D-Fructose 6-phosphate <=> ADP + D-Fructose 1,6-bisphosphate (R00756, EC 2.7.1.11). Catalysed by ATP-dependent phosphofructokinase / diphosphate-dependent phosphofructokinase: Nmul_A0740.
Step 4: D-Fructose 1,6-bisphosphate <=> D-Glyceraldehyde 3-phosphate. D-Fructose 1,6-bisphosphate <=> Glycerone phosphate + D-Glyceraldehyde 3-phosphate (R01068, EC 4.1.2.13). Catalysed by fructose-bisphosphate aldolase, class I: Nmul_A1561; fructose-bisphosphate aldolase, class II: Nmul_A0384.

## Further reactions
* L-Threonine => 2-Oxobutanoate. L-Threonine <=> 2-Oxobutanoate + Ammonia (R00996, EC 4.3.1.19). Catalysed by threonine dehydratase: Nmul_A0437; L-serine/L-threonine ammonia-lyase: Nmul_A0340.
* L-Methionine => S-Adenosyl-L-methionine. Orthophosphate + Diphosphate + S-Adenosyl-L-methionine <=> ATP + L-Methionine + H2O (R00177, EC 2.5.1.6). Catalysed by S-adenosylmethionine synthetase: Nmul_A0036, Nmul_A2541.
* Prephenate => Phenylpyruvate. Prephenate <=> Phenylpyruvate + H2O + CO2 (R01373, EC 4.2.1.51). Catalysed by chorismate mutase / prephenate dehydratase: Nmul_A2192.
* Phenylpyruvate => L-Phenylalanine. L-Phenylalanine + 2-Oxoglutarate <=> Phenylpyruvate + L-Glutamate (R00694, EC 2.6.1.1, 2.6.1.9). Catalysed by aspartate aminotransferase: Nmul_A1360; histidinol-phosphate aminotransferase: Nmul_A0818, Nmul_A2193.
* L-Arogenate => L-Phenylalanine. L-Arogenate <=> L-Phenylalanine + H2O + CO2 (R00691, EC 4.2.1.51). Catalysed by chorismate mutase / prephenate dehydratase: Nmul_A2192.
* D-Ribose 5-phosphate => 5-Phospho-alpha-D-ribose 1-diphosphate. ATP + D-Ribose 5-phosphate <=> AMP + 5-Phospho-alpha-D-ribose 1-diphosphate (R01049, EC 2.7.6.1). Catalysed by ribose-phosphate pyrophosphokinase: Nmul_A0589.
* 3-Methyl-2-oxobutanoic acid => alpha-Isopropylmalate. alpha-Isopropylmalate + CoA <=> Acetyl-CoA + 3-Methyl-2-oxobutanoic acid + H2O (R01213, EC 2.3.3.13). Catalysed by 2-isopropylmalate synthase: Nmul_A0453.
* alpha-Isopropylmalate => (2R,3S)-3-Isopropylmalate. (2R,3S)-3-Isopropylmalate <=> alpha-Isopropylmalate (R10170, EC 4.2.1.33). Catalysed by 3-isopropylmalate/(R)-2-methylmalate dehydratase large subunit: Nmul_A1921; 3-isopropylmalate/(R)-2-methylmalate dehydratase small subunit: Nmul_A1919.
* (2R,3S)-3-Isopropylmalate => 4-Methyl-2-oxopentanoate. (2R,3S)-3-Isopropylmalate + NAD+ <=> 4-Methyl-2-oxopentanoate + CO2 + NADH + H+ (R10052, EC 1.1.1.85). Catalysed by 3-isopropylmalate dehydrogenase: Nmul_A1918.
* L-Aspartate <=> Oxaloacetate. L-Aspartate + 2-Oxoglutarate <=> Oxaloacetate + L-Glutamate (R00355, EC 2.6.1.1). Catalysed by aspartate aminotransferase: Nmul_A1360.
* L-Aspartate => L-Asparagine. ATP + L-Aspartate + L-Glutamine + H2O <=> AMP + Diphosphate + L-Asparagine + L-Glutamate (R00578, EC 6.3.5.4). Catalysed by asparagine synthase (glutamine-hydrolysing): Nmul_A2519, Nmul_A2668.
* L-Glutamate => L-Glutamine. ATP + L-Glutamate + Ammonia <=> ADP + Orthophosphate + L-Glutamine (R00253, EC 6.3.1.2). Catalysed by glutamine synthetase: Nmul_A2288.
* Glycine <=> L-Serine. 5,10-Methylenetetrahydrofolate + Glycine + H2O <=> Tetrahydrofolate + L-Serine (R00945, EC 2.1.2.1). Catalysed by glycine hydroxymethyltransferase: Nmul_A0004.
* L-Serine => Pyruvate. L-Serine <=> Pyruvate + Ammonia (R00220, EC 4.3.1.17, 4.3.1.19). Catalysed by threonine dehydratase: Nmul_A0437; L-serine/L-threonine ammonia-lyase: Nmul_A0340.
* 2-Oxoglutarate <=> L-Glutamate. L-Alanine + 2-Oxoglutarate <=> Pyruvate + L-Glutamate (R00258, EC 2.6.1.2). Catalysed by alanine-synthesizing transaminase: Nmul_A1552.
* (S)-1-Pyrroline-5-carboxylate => L-Proline. L-Proline + NAD+ <=> (S)-1-Pyrroline-5-carboxylate + NADH + H+ (R01248, EC 1.5.1.2). Catalysed by pyrroline-5-carboxylate reductase: Nmul_A0581.
* O-Phospho-L-serine => L-Cysteine. O-Phospho-L-serine + Hydrogen sulfide <=> L-Cysteine + Orthophosphate (R07274, EC 2.5.1.47). Catalysed by cysteine synthase: Nmul_A2072.
* O-Acetyl-L-serine => S-Sulfo-L-cysteine. O-Acetyl-L-serine + Thiosulfate <=> S-Sulfo-L-cysteine + Acetate (R03132, EC 2.5.1.144). Catalysed by S-sulfo-L-cysteine synthase (O-acetyl-L-serine-dependent): Nmul_A2221.
* L-Histidinol => L-Histidine. L-Histidinol + 2 NAD+ + H2O <=> L-Histidine + 2 NADH + 2 H+ (R01158, EC 1.1.1.23). Catalysed by histidinol dehydrogenase: Nmul_A0819.
* L-Leucine <=> 4-Methyl-2-oxopentanoate. L-Leucine + 2-Oxoglutarate <=> 4-Methyl-2-oxopentanoate + L-Glutamate (R01090, EC 2.6.1.42). Catalysed by branched-chain amino acid aminotransferase: Nmul_A1060.

Name of this pathway: Biosynthesis of amino acids - Nitrosospira multiformis
KEGG pathway nmu01230
Class: Pathway map

This map presents a modular architecture of the biosynthesis pathways of twenty amino acids, which may be viewed as consisting of the core part and its extensions. The core part is the KEGG module for conversion of three-carbon compounds from glyceraldehyde-3P to pyruvate, together with the pathways around serine and glycine. This KEGG module is the most conserved one in the KEGG MODULE database and is found in almost all the completely sequenced genomes. The extensions are the pathways containing the reaction modules RM001, RM033, RM032, and RM002 for biosynthesis of branched-chain amino acids (left) and basic amino acids (bottom), and the pathways for biosynthesis of histidine and aromatic amino acids (top right). It is interesting to note that the so-called essential amino acids that cannot be synthesized in human and other organisms generally appear in these extensions. Furthermore, the bottom extension of basic amino acids appears to be most divergent containing multiple pathways for lysine biosynthesis and multiple gene sets for arginine biosynthesis.

## Modules complete in this genome
* Valine/isoleucine biosynthesis, pyruvate => valine / 2-oxobutanoate => isoleucine (M00019)
* Serine biosynthesis, glycerate-3P => serine (M00020)
* Cysteine biosynthesis, serine => cysteine (M00021)
* Shikimate pathway, phosphoenolpyruvate + erythrose-4P => chorismate (M00022)
* Tryptophan biosynthesis, chorismate => tryptophan (M00023)
* Histidine biosynthesis, PRPP => histidine (M00026)
* Ornithine biosynthesis, glutamate => ornithine (M00028)
* Citrate cycle, first carbon oxidation, oxaloacetate => 2-oxoglutarate (M00010)
* Glycolysis, core module involving three-carbon compounds (M00002)
* PRPP biosynthesis, ribose-5P => PRPP (M00005)
* Pentose phosphate pathway, non-oxidative phase, fructose-6P => ribose-5P (M00007)
* Proline biosynthesis, glutamate => proline (M00015)
* Lysine biosynthesis, succinyl-DAP pathway, aspartate => lysine (M00016)
* Threonine biosynthesis, aspartate => homoserine => threonine (M00018)
* Isoleucine biosynthesis, threonine => 2-oxobutanoate => isoleucine (M00570)
* Leucine biosynthesis, 2-oxoisovalerate => 2-oxoisocaproate (M00432)
* Arginine biosynthesis, ornithine => arginine (M00844)
